salicin biosynthesis in Isoalcanivorax pacificus
Subsystem of Alcanivorax-pacificus (paromita98/RECONSTRUCTION-OF-GENOME-SCALE-METABOLIC-MODEL), a genome-scale metabolic model of Isoalcanivorax pacificus. It holds 14 reactions and 7 genes.

- H2O + NAD + p-Hydroxybenzaldehyde <=> 2 H+ + NADH + 4-Hydroxybenzoate in the cytosol. 4-hydroxybenzaldehyde:NAD+ oxidoreductase (EC 1.2.1.28), encoded by NZ_CP004387_1_1313383_1312004 or NZ_CP004387_1_1556265_1557752 or NZ_CP004387_1_1605592_1607118 or NZ_CP004387_1_2756613_2758019 or NZ_CP004387_1_773321_771885. KEGG R01293; MetaNetX MNXR105209.
- NAD + Phenylcarbinol <=> H+ + NADH + Benzaldehyde in the cytosol. Aromatic alcohol:NAD+ oxidoreductase (EC 1.1.1.90), no gene assigned. KEGG R01487, R01763; MetaNetX MNXR96362.
- H2O + NAD + Benzaldehyde <=> 2 H+ + NADH + Benzoate in the cytosol. Benzaldehyde:NAD+ oxidoreductase (EC 1.2.1.29), encoded by NZ_CP004387_1_1313383_1312004 or NZ_CP004387_1_1556280_1557737 or NZ_CP004387_1_2756613_2758019 or NZ_CP004387_1_773321_771885. KEGG R01419, R01486; MetaNetX MNXR96365.
- H+ + NADH + Cyclohexanone <=> NAD + Hexalin in the cytosol. cyclohexanol:NAD+ oxidoreductase (EC 1.1.1.90), no gene assigned. KEGG R02229; MetaNetX MNXR107392.
- NAD + 2-phenylethanol <=> H+ + NADH + alpha-Tolualdehyde in the cytosol. Phenylethylalcohol:NAD+ oxidoreductase (EC 1.1.1.1), no gene assigned. KEGG R02611; MetaNetX MNXR95722.
- NAD + Tyrosol <=> H+ + NADH + 4-Hydroxyphenylacetaldehyde in the cytosol. 4-Hydroxyphenylethanol:NAD+ oxidoreductase (EC 1.1.1.1), no gene assigned. KEGG R04304; MetaNetX MNXR108795.
- NAD + p-Cumic alcohol <=> H+ + NADH + Cuminaldehyde in the cytosol. p-Cumic alcohol:NAD+ oxidoreductase (EC 1.1.1.90), no gene assigned. KEGG R05232; MetaNetX MNXR109408.
- NAD + 4-Tolylcarbinol <=> H+ + NADH + p-Tolualdehyde in the cytosol. 4-Methylbenzyl alcohol:NAD+ oxidoreductase (EC 1.1.1.90), no gene assigned. KEGG R05282; MetaNetX MNXR95030.
- H2O + NADP + p-Tolualdehyde <=> 2 H+ + NADPH + Toluate in the cytosol. p-Methylbenzaldehyde:NADP+ oxidoreductase (EC 1.2.1.28), encoded by NZ_CP004387_1_122230_120926 or NZ_CP004387_1_1313383_1312004 or NZ_CP004387_1_1556265_1557752 or NZ_CP004387_1_1605592_1607118 or NZ_CP004387_1_2756613_2758019. KEGG R05289; MetaNetX MNXR109459.
- NAD + 3-methylbenzylalcohol <=> H+ + NADH + m-Tolualdehyde in the cytosol. Benzyl alcohol dehydrogenase (EC 1.1.1.90), no gene assigned. KEGG R05347; MetaNetX MNXR94914.
- H2O + NADP + m-Tolualdehyde <=> 2 H+ + NADPH + m-toluate in the cytosol. rxn03935 (EC 1.2.1.28), encoded by NZ_CP004387_1_122230_120926 or NZ_CP004387_1_1313383_1312004 or NZ_CP004387_1_1556265_1557752 or NZ_CP004387_1_1605592_1607118 or NZ_CP004387_1_2756613_2758019. KEGG R05664; MetaNetX MNXR109746.
- NAD + 2-Methylbenzyl alcohol <=> H+ + NADH + o-Tolualdehyde in the cytosol. rxn03650 (EC 1.1.1.90), no gene assigned. KEGG R05348; MetaNetX MNXR109500.
- H2O + NADP + o-Tolualdehyde <=> 2 H+ + NADPH + o-Toluate in the cytosol. rxn03934 (EC 1.2.1.28), encoded by NZ_CP004387_1_122230_120926 or NZ_CP004387_1_1313383_1312004 or NZ_CP004387_1_1556265_1557752 or NZ_CP004387_1_1605592_1607118 or NZ_CP004387_1_2756613_2758019. KEGG R05663; MetaNetX MNXR109745.
- H2O + NAD + 3-Hydroxybenzaldehyde <=> 2 H+ + NADH + 3-Hydroxybenzoate in the cytosol. 3-hydroxybenzaldehyde:NAD+ oxidoreductase (EC 1.2.1.28), encoded by NZ_CP004387_1_1313383_1312004 or NZ_CP004387_1_1556265_1557752 or NZ_CP004387_1_1605592_1607118 or NZ_CP004387_1_2756613_2758019 or NZ_CP004387_1_773321_771885. KEGG R07667; MetaNetX MNXR111262.

Genes: NZ_CP004387_1_1313383_1312004, NZ_CP004387_1_1556265_1557752, NZ_CP004387_1_1605592_1607118, NZ_CP004387_1_2756613_2758019, NZ_CP004387_1_773321_771885, NZ_CP004387_1_1556280_1557737, NZ_CP004387_1_122230_120926